One subsystem of 1283.980 (emmamglass/Bacterial_Pathogens_GENRE_Database), a genome-scale metabolic model of Staphylococcus haemolyticus: 23 reactions and 21 genes.
The model file names no subsystems; reactions are grouped by the subsystem or pathway that their identifiers have in BiGG, VMH, KEGG or MetaCyc, so a group may be only a fragment of its pathway.
Identifiers like shh:ShL2_02020 are KEGG genes, often of other species, which seem to stand in for this genome's matching genes.

1. Tyrosine Transaminase, EC 2.6.1.1, 2.6.1.5, 2.6.1.57
   L-Tyrosine + 2-Oxoglutarate <=> p-hydroxyphenylpyruvate + L-Glutamate  (cytosol)
   Genes: shh:ShL2_02020 or got:AXE85_04365 or mdv:C5Q96_00430

2. 4-Hydroxybenzoyl-CoA hydrolase, EC 3.1.2.23
   4-Hydroxybenzoyl-CoA + H2O => 4-Hydroxybenzoate + CoA + H+  (cytosol)
   Genes: emo:DM558_14475

3. RXN-2562, EC 2.1.1.95
   delta-Tocopherol + S-Adenosyl-L-methionine => beta-Tocopherol + S-Adenosyl-homocysteine + H+  (cytosol)
   Genes: enn:FRE64_10070

4. R08774, EC 2.1.1.201
   2-Polyprenyl-6-methoxy-1,4-benzoquinone + S-Adenosyl-L-methionine <=> 2-Polyprenyl-3-methyl-6-methoxy-1,4-benzoquinone + S-Adenosyl-homocysteine + H+  (cytosol)
   Genes: skl:C7J89_08475 or sha:SH1443

5. S-Adenosyl-L-Methione:Demethylmenaquinone Methyltransferase, EC 2.1.1.163
   2dmmq7 + S-Adenosyl-L-methionine <=> mql7 + S-Adenosyl-homocysteine + H+  (cytosol)
   Genes: skl:C7J89_08475 or sha:SH1443

6. S-adenosyl-L-methione:demethylmenaquinol methyltransferase, EC 2.1.1.163
   Demethylmenaquinol + S-Adenosyl-L-methionine <=> Menaquinol + S-Adenosyl-homocysteine + H+  (cytosol)
   Genes: skl:C7J89_08475 or sha:SH1443

7. R05614, EC 2.1.1.64
   2-Octaprenyl-3-methyl-5-hydroxy-6-methoxy-1,4-benzoquinone + S-Adenosyl-L-methionine <=> Ubiquinone-8 + S-Adenosyl-homocysteine + 3 H+  (cytosol)
   Genes: span:AWL63_07680

8. S-Adenosyl-L-Methionine:3-(All-Trans-Octaprenyl)Benzene-1,2-Diol 2-O-Methyltransferase, EC 2.1.1.222
   2-Octaprenyl-6-hydroxyphenol + S-Adenosyl-L-methionine <=> 2-Octaprenyl-6-methoxyphenol + S-Adenosyl-homocysteine + H+  (cytosol)
   Genes: span:AWL63_07680

9. S-Adenosyl-L-Methionine:3-Polyprenylcatechol 1-O-Methyltransferase;, EC 2.1.1.-, 2.1.1.222
   3-Polyprenylcatechol + S-Adenosyl-L-methionine <=> 2-Polyprenyl-6-methoxyphenol + S-Adenosyl-homocysteine + H+  (cytosol)
   Genes: span:AWL63_07680

10. R08781, EC 2.1.1.114, 2.1.1.64
   2-Polyprenyl-3-methyl-5-hydroxy-6-methoxy-1,4-benzoquinone + S-Adenosyl-L-methionine <=> S-Adenosyl-homocysteine + Q  (cytosol)
   Genes: span:AWL63_07680

11. Nadh:Menaquinone Oxidoreductase, EC 1.6.5.2
   NADH + H+ + mql7 <=> NAD + Menaquinol  (cytosol)
   Genes: swa:A284_10550 or pdh:B9T62_06150 or sha:SH0250 or thac:CSC3H3_06290 or bmyo:BG05_2706

12. S-adenosyl-L-methionine:gamma-tocopherol 5-O-methyltransferase, EC 2.1.1.95
   gamma-Tocopherol + S-Adenosyl-L-methionine => Vitamin E + S-Adenosyl-homocysteine + H+  (cytosol)
   Genes: enn:FRE64_10070

13. rxn03397_c, EC 2.1.1.201
   2-Octaprenyl-6-methoxy-1,4-benzoquinone + S-Adenosyl-L-methionine => 2-Octaprenyl-3-methyl-6-methoxy-1,4-benzoquinone + S-Adenosyl-homocysteine + H+  (cytosol)
   Genes: skl:C7J89_08475 or sha:SH1443

14. Menf, EC 5.4.4.2, 5.4.99.6
   Chorismate <=> Isochorismate  (cytosol)
   Genes: shh:ShL2_01783

15. Sephchc Synthase, EC 2.2.1.9
   2-Oxoglutarate + H+ + Isochorismate => CO2 + 2-Succinyl-5-enolpyruvyl-6-hydroxy-3-cyclohexene-1-carboxylate  (cytosol)
   Genes: sha:SH1919

16. 5-Enolpyruvoyl-6-Hydroxy-2-Succinylcyclohex-3-Ene-1-Carboxylate Pyruvate-Lyase [(1R,6R)-6-Hydroxy-2-Succinylcyclohexa-2,4-Diene-1-Carboxylate-Forming], EC 4.2.99.20
   2-Succinyl-5-enolpyruvyl-6-hydroxy-3-cyclohexene-1-carboxylate => Pyruvate + SHCHC  (cytosol)
   Genes: sha:SH1918

17. (1R,6R)-6-hydroxy-2-succinylcyclohexa-2,4-diene-1-carboxylate hydrolyase (2-succinylbenzoate-forming), EC 4.2.1.113
   SHCHC => Succinylbenzoate + H2O  (cytosol)
   Genes: shh:ShL2_01018

18. O-Succinylbenzoate:CoA ligase (AMP-forming), EC 6.2.1.26
   Succinylbenzoate + ATP + CoA => Succinylbenzoyl-CoA + PPi + AMP + H+  (cytosol)
   Genes: shh:ShL2_01017

19. Naphthoate Synthase, EC 4.1.3.36
   H+ + Succinylbenzoyl-CoA <=> 1,4-Dihydroxy-2-naphthoyl-CoA + H2O  (cytosol)
   Genes: sha:SH1917

20. 1,4-dihydroxy-2-naphthoyl-CoA hydrolase, EC 3.1.2.28
   H2O + 1,4-Dihydroxy-2-naphthoyl-CoA => CoA + H+ + 1-4-Dihydroxy-2-naphthoate  (cytosol)
   Genes: ssd:SPSINT_0627

21. rxn04673, EC 2.5.1.-
   1-4-Dihydroxy-2-naphthoate + Phytyl diphosphate => Demethylphylloquinone + CO2 + PPi + 2 H+  (cytosol)
   Genes: shh:ShL2_01784

22. rxn04674, EC 2.1.1.163
   Demethylphylloquinone + S-Adenosyl-L-methionine => Vitamin K1 + S-Adenosyl-homocysteine + H+  (cytosol)
   Genes: skl:C7J89_08475 or sha:SH1443

23. Nadh:Phylloquinone Oxidoreductase, EC 1.6.5.2
   Vitamin K1 + AH2 <=> Phytonadiol + A  (cytosol)
   Genes: swa:A284_10550 or pdh:B9T62_06150 or sha:SH0250 or thac:CSC3H3_06290 or bmyo:BG05_2706

Genes: shh:ShL2_02020, got:AXE85_04365, mdv:C5Q96_00430, shh:ShL2_01018, shh:ShL2_01017, sha:SH1917, emo:DM558_14475, enn:FRE64_10070, skl:C7J89_08475, sha:SH1443, swa:A284_10550, pdh:B9T62_06150, sha:SH0250, thac:CSC3H3_06290, bmyo:BG05_2706, sha:SH1918, shh:ShL2_01784, shh:ShL2_01783, sha:SH1919, ssd:SPSINT_0627, span:AWL63_07680

Subsystem: Ubiquinone and other terpenoid-quinone biosynthesis